Gut microbiome atlas model msp_0232: Riboflavin metabolism
Organism: Dorea sp. CAG:317 (metagenomic species pangenome msp_0232)
7 reactions.
The model file names no subsystems; reactions are grouped by the subsystem or pathway that their identifiers have in BiGG, VMH, KEGG or MetaCyc, so a group may be only a fragment of its pathway.

reaction | equation | compartment | EC | gene rule | PMID
rxn00048: 6,7-Dimethyl-8-(1-D-ribityl)lumazine:6,7-dimethyl-8-(1-D-ribityl) | 2 6-7-Dimethyl-8--1-D-ribityllumazine => Riboflavin + 4--1-D-Ribitylamino-5-aminouracil | cytosol | 2.5.1.9 | - | -
rxn00392: ATP:riboflavin 5'-phosphotransferase | ATP + Riboflavin => ADP + FMN | cytosol | 2.7.1.26 | - | -
rxn00122: ATP:FMN adenylyltransferase | ATP + FMN => PPi + FAD | cytosol | 2.7.7.2 | - | -
rxn00391: Riboflavin-5-phosphate phosphohydrolase (acid optimum) | H2O + FMN => Phosphate + H+ + Riboflavin | cytosol | 3.1.3.2 | - | -
rxn00300: GTP 7,8-8,9-dihydrolase (pyrophosphate-forming) | 3 H2O + GTP => PPi + Formate + H+ + 2,5-Diamino-6-(5'-phosphoribosylamino)-4-pyrimidineone | cytosol | 3.5.4.25 | - | -
rxn05039: pyrimidine phosphatase | H2O + 5-Amino-6--5-phosphoribitylaminouracil => Phosphate + H+ + 4--1-D-Ribitylamino-5-aminouracil | cytosol | 3.1.3.- | - | -
rxn05040: 3,4-Dihydroxy-2-butanone 4-phosphate synthase | D-Ribulose5-phosphate => Formate + H+ + 3-4-dihydroxy-2-butanone4-phosphate | cytosol | 4.1.99.12 | - | -